Pentose phosphate pathway in Bacteroides caccae CL03T12C61
Subsystem of AGORA2 Bacteroides caccae CL03T12C61, a genome-scale metabolic model of Bacteroides caccae CL03T12C61, version 2.01. It holds 23 reactions and 37 genes.

reaction | equation | compartment | EC | gene rule | PMID
5-dehydro-D-gluconate reductase | 5-Dehydro-D-gluconate + proton + Nicotinamide adenine dinucleotide phosphate - reduced <-> D-gluconate + Nicotinamide adenine dinucleotide phosphate | cytosol | 1.1.1.69 | INE72_RS05085 | -
Deoxyribokinase | ATP + 2-deoxy-D-ribose -> 2-deoxy-D-ribose 5-phosphate(2-) + ADP + proton | cytosol | 2.7.1.15 | rbsK or HMPREF1061_RS04985 or rbsK or HMPREF1061_RS07560 or HMPREF1061_RS07565 or INE72_RS06845 or HMPREF1061_RS07600 | -
2-Deoxy-D-ribose-5-phosphate acetaldehyde-lyase | 2-deoxy-D-ribose 5-phosphate(2-) <-> Acetaldehyde + Glyceraldehyde 3-phosphate | cytosol | 4.1.2.4 | HMPREF1061_RS03420 | -
Transaldolase | Glyceraldehyde 3-phosphate + Sedoheptulose 7-phosphate <-> D-Erythrose 4-phosphate + D-Fructose 6-phosphate | cytosol | 2.2.1.2 | 997873.3.2786_41.peg | -
Sedoheptulose 1,7-bisphosphate D-glyceraldehyde-3-phosphate-lyase | Sedoheptulose 1,7-bisphosphate <-> Dihydroxyacetone phosphate + D-Erythrose 4-phosphate | cytosol | 4.1.2.13 | HMPREF1061_RS08850 or (HMPREF1061_RS19130 or HMPREF1061_RS09035) | -
Transketolase | D-Erythrose 4-phosphate + D-xylulose 5-phosphate(2-) <-> D-Fructose 6-phosphate + Glyceraldehyde 3-phosphate | cytosol | 2.2.1.1 | 997873.3.1360_42.peg | -
D-xylulose-5-phosphate:thiamin diphosphate glycolaldehydetransferase | proton + Thiamine diphosphate + D-xylulose 5-phosphate(2-) <-> alpha,beta-Dihydroxyethyl-ThDP + Glyceraldehyde 3-phosphate | cytosol | - | dxs or INE72_RS19660 | -
Transketolase | alpha-D-Ribose 5-phosphate + D-xylulose 5-phosphate(2-) <-> Glyceraldehyde 3-phosphate + Sedoheptulose 7-phosphate | cytosol | 2.2.1.1 | 997873.3.1360_42.peg | -
ATPSedoheptulose 7-phosphate 1-phosphotransferase | ATP + Sedoheptulose 7-phosphate -> ADP + proton + Sedoheptulose 1,7-bisphosphate | cytosol | 2.7.1.11 | HMPREF1061_RS19110 or HMPREF1061_RS01820 or INE72_RS05690 or pfkA or HMPREF1061_RS03865 | -
2-Deoxy-D-Ribose 1-Phosphate 1, 5-Phosphomutase Ec:5.4.2.7 | 2-Deoxy-D-ribose 1-phosphate <-> 2-deoxy-D-ribose 5-phosphate(2-) | cytosol | 5.4.2.7 | HMPREF1061_RS18035 | -
2-dehydro-3-deoxy-phosphogluconate aldolase | 2-Dehydro-3-deoxy-D-gluconate 6-phosphate -> Glyceraldehyde 3-phosphate + Pyruvate | cytosol | 4.1.2.14 | - | -
beta-D-Glucose-6-phosphateNADP+ 1-oxoreductase | beta-D-glucose 6-phosphate + Nicotinamide adenine dinucleotide phosphate <-> 6-phospho-D-glucono-1,5-lactone + proton + Nicotinamide adenine dinucleotide phosphate - reduced | cytosol | 1.1.1.49 | 997873.3.1440_46.peg | -
6-Phosphogluconolactonase | 6-phospho-D-glucono-1,5-lactone + Water -> 6-Phospho-D-gluconate + proton | cytosol | 3.1.1.31 | 997873.3.1441_31.peg | -
Phosphogluconate Dehydrogenase | 6-Phospho-D-gluconate + Nicotinamide adenine dinucleotide phosphate -> Carbon dioxide + Nicotinamide adenine dinucleotide phosphate - reduced + D-ribulose 5-phosphate(2-) | cytosol | 1.1.1.351, 1.1.1.44 | 997873.3.1439_18.peg | -
Ribulose 5-Phosphate 3-Epimerase | D-ribulose 5-phosphate(2-) <-> D-xylulose 5-phosphate(2-) | cytosol | 5.1.3.1 | (HMPREF1061_RS21265 or rpe) or (rfbC or rfbC or HMPREF1061_RS12530 or HMPREF1061_RS13090) | -
Ribose-5-Phosphate Isomerase | alpha-D-Ribose 5-phosphate <-> D-ribulose 5-phosphate(2-) | cytosol | 5.3.1.6 | HMPREF1061_RS15660 or rpiB | -
glucose 6-phosphate dehydrogenase | D-Glucose 6-phosphate + Nicotinamide adenine dinucleotide phosphate -> 6-phospho-D-glucono-1,5-lactone + proton + Nicotinamide adenine dinucleotide phosphate - reduced | cytosol | - | 997873.3.1440_46.peg | -
Phosphopentomutase | alpha-D-Ribose 1-phosphate <-> alpha-D-Ribose 5-phosphate | cytosol | 5.4.2.-, 5.4.2.2, 5.4.2.7 | (INE72_RS22590 or HMPREF1061_RS02080) or HMPREF1061_RS18035 | -
Phosphoribosylpyrophosphate Synthetase | ATP + alpha-D-Ribose 5-phosphate <-> AMP + proton + 5-Phospho-alpha-D-ribose 1-diphosphate | cytosol | 2.7.6.1 | INE72_RS16635 or HMPREF1061_RS13045 | -
Ribokinase | ATP + D-ribose -> ADP + proton + alpha-D-Ribose 5-phosphate | cytosol | 2.7.1.15 | rbsK or HMPREF1061_RS04985 or HMPREF1061_RS07565 or rbsK or HMPREF1061_RS07560 or INE72_RS06845 or HMPREF1061_RS07600 | -
D-Ribulokinase | ATP + D-ribulose -> ADP + proton + D-ribulose 5-phosphate(2-) | cytosol | 2.7.1.47 | HMPREF1061_RS15650 | -
L-ribulokinase (L-ribulose) | ATP + L-Ribulose -> ADP + proton + L-Ribulose 5-phosphate | cytosol | 2.7.1.16 | HMPREF1061_RS15650 | -
Xylulokinase | ATP + D-xylulose -> ADP + proton + D-xylulose 5-phosphate(2-) | cytosol | 2.7.1.17 | HMPREF1061_RS12660 | -